output_orthofinder_from_IAI1 (PaulineGHG/aucomana): incomplete reductive TCA cycle
Organism: an organism or community that the file does not name
4 reactions and 11 genes.

reaction | equation | compartment | EC | gene rule | PMID
fumarate hydratase (fumarase C),aerobic Class II | (S)-malate <-> H2O + fumarate | cytosol | - | (SF1635) or (SF4101) or (SF1634) | -
fumarate reductase (anaerobic) | a menaquinol + fumarate <-> a menaquinone + succinate | cytosol | - | (SF4311) or (SF4312) or (SF4310) or (SF4309) | -
succinyl-CoA synthetase | succinate + CoA + ATP <-> succinyl-CoA + ADP + phosphate | cytosol | - | (SF0568) or (SF0569) | -
malate dehydrogenase, NAD(P)-binding | (S)-malate + NAD+ <-> oxaloacetate + NADH + H+ | cytosol | - | (SF3276) or (SF1746) | -